# RNA degradation - Novosphingobium sp. P6W
KEGG pathway nov03018
Organism: Novosphingobium sp. P6W (Prokaryotes > Bacteria > Alphaproteobacteria > Novosphingobium)
Derived from the reference map by orthology, which does not show that the pathway is active here.
Only part of this genome's gene assignments is listed here.
Class: Genetic Information Processing > Folding, sorting and degradation

[Genes]
TQ38_013970: RNA degradosome polyphosphate kinase [K00937; EC 2.7.4.1]
pnp (TQ38_004370): polyribonucleotide nucleotidyltransferase [K00962; EC 2.7.7.8]
TQ38_010340: CCA tRNA nucleotidyltransferase [K00970; EC 2.7.7.19]
TQ38_010000: phosphopyruvate hydratase [K01689; EC 4.2.1.11]
rho (TQ38_000610): transcription termination factor Rho [K03628]
recQ (TQ38_015710): DNA helicase RecQ [K03654; EC 5.6.2.4]
TQ38_009670: molecular chaperone DnaK [K04043]
groL (TQ38_001790): chaperonin GroEL [K04077; EC 5.6.1.7]
TQ38_009560: ATP-dependent helicase [K05592; EC 5.6.2.7]
TQ38_010880: S1 RNA-binding domain-containing protein [K08300; EC 3.1.26.12]
TQ38_000260: ATP-dependent helicase [K11927; EC 5.6.2.7]
TQ38_008465: ATP-dependent helicase [K11927; EC 5.6.2.7]
rnr (TQ38_009620): ribonuclease R [K12573; EC 3.1.13.1]
ppk2 (TQ38_003410): polyphosphate kinase 2 [K22468; EC 2.7.4.34]
ppk2 (TQ38_025190): polyphosphate kinase 2 [K22468; EC 2.7.4.34]
